Model Exported from COBRA Toolbox (emilpaulitz/PCM): Arginine and proline metabolism
Organism: an organism or community that the file does not name
21 reactions and 29 genes.

reaction | equation | compartment | EC | gene rule | PMID
L-proline:NADP+ 5-oxidoreductase | NADP+ + L-Proline ⇌ NADPH + 2 H+, proton + (S)-1-pyrroline-5-carboxylate | chloroplast | 1.5.1.2 | - | -
2-(Nomega-L-arginino)succinate arginine-lyase (fumarate-forming) | N-(L-Arginino)succinate ⇌ L-Arginine + 2 H+, proton + Fumarate | chloroplast | 4.3.2.1 | ATAre_1_5G19120 | -
L-arginine amidinohydrolase | H2O, water + L-Arginine ⇌ L-Ornithine + Urea | chloroplast | 3.5.3.1 | At4g08870 | -
Carbamoyl-phosphate:L-ornithine carbamoyltransferase | L-Ornithine + Carbamoyl phosphate ⇌ Orthophosphate + L-Citrulline | chloroplast | 2.1.3.3 | ATAre_1_1G66460 | -
L-Citrulline:L-aspartate ligase (AMP-forming) | Adenosine 5-triphosphate + Aspartate + L-Citrulline → Diphosphate, Pyrophosphate + Adenosine 5-monophosphate + N-(L-Arginino)succinate | chloroplast | 6.3.4.5 | ATAre_1_4G31470 | -
L-ornithine:2-oxo-acid aminotransferase | alpha-Ketoglutarate, 2-Oxoglutarate + L-Ornithine + H+, proton ⇌ Glutamate + L-glutamic | chloroplast | 2.6.1.13 | GRMZM2G119583_T02.CDS or GRMZM2G119583_T01.CDS or GRMZM2G005973_T01.CDS | -
L-Aspartate:2-oxoglutarate aminotransferase | alpha-Ketoglutarate, 2-Oxoglutarate + Aspartate ⇌ Glutamate + Oxaloacetate | chloroplast | 2.6.1.1 | ATAre_1_2G21560 or ATAre_1_4G38550 | -
N2-Acetyl-L-ornithine:L-glutamate N-acetyltransferase | Glutamate + H+, proton + N-Acetylornithine → L-Ornithine + N-Acetyl-L-glutamate | chloroplast | 2.3.1.35 | - | -
ATP:N-acetyl-L-glutamate 5-phosphotransferase | Adenosine 5-triphosphate + H+, proton + N-Acetyl-L-glutamate ⇌ Adenosine 5-diphosphate + N-Acetyl-L-glutamate 5-phosphate | chloroplast | 2.7.2.8 | ATAre_1_3G52430 | -
N-acetyl-L-glutamate-5-semialdehyde:NADP+ 5-oxidoreductase (phosphrylating) | NADP+ + Orthophosphate + H+, proton + N-Acetyl-L-glutamate 5-semialdehyde ⇌ NADPH + N-Acetyl-L-glutamate 5-phosphate | chloroplast | 1.2.1.38 | ATAre_1_2G19430 | -
acetyl-CoA:L-glutamate N-acetyltransferase | [FA0705] CoA 2:0 [Acetyl coenzyme A] + Glutamate + H+, proton ⇌ CoA + N-Acetyl-L-glutamate | chloroplast | 2.3.1.1 | At2g37500 or At4g37670 or At2g22910 | -
N2-Acetyl-L-ornithine:2-oxoglutarate aminotransferase | alpha-Ketoglutarate, 2-Oxoglutarate + H+, proton + N-Acetylornithine ⇌ Glutamate + N-Acetyl-L-glutamate 5-semialdehyde | chloroplast | 2.6.1.11 | ATAre_1_1G71460 | -
L-glutamate:NADP+ oxidoreductase (deaminating) | H2O, water + NADP+ + Glutamate ⇌ NADPH + Ammonia + alpha-Ketoglutarate, 2-Oxoglutarate + H+, proton | chloroplast | 1.4.1.13, 1.4.1.3, 1.4.1.4 | P28998 | -
L-glutamate:NAD+ oxidoreductase (deaminating) | H2O, water + NAD+ + Glutamate ⇌ NADH + Ammonia + alpha-Ketoglutarate, 2-Oxoglutarate + H+, proton | chloroplast | 1.4.1.14, 1.4.1.2, 1.4.1.3 | At5g53460 | -
(spontaneous) | L-glutamic ⇌ H2O, water + H+, proton + (S)-1-pyrroline-5-carboxylate | chloroplast | - | - | -
L-glutamine amidohydrolase | H2O, water + Glutamine → Ammonia + Glutamate | chloroplast | 1.4.7.1, 2.6.1.85, 6.3.4.2, 6.3.5.5 | ATAre_1_2G27540 or ATAre_1_2G39450 or ATAre_1_5G13010 or ATAre_1_5G51380 | -
CBP synthase | H2O, water + 2 Adenosine 5-triphosphate + Glutamine + Bicarbonate → 2 Adenosine 5-diphosphate + Orthophosphate + Glutamate + 2 H+, proton + Carbamoyl phosphate | chloroplast | 6.3.5.5 | ATAre_1_1G36360 and (ATAre_1_3G27160 or ATAre_1_3G36590) | -
carbon-dioxide:ammonia ligase (ADP-forming,carbamate-phosphorylating) | H2O, water + 2 Adenosine 5-triphosphate + CO2, carbon dioxide + Ammonia → 2 Adenosine 5-diphosphate + Orthophosphate + 3 H+, proton + Carbamoyl phosphate | chloroplast | 6.3.4.16 | At1g29900 | -
agmatine amidinohydrolase | H2O, water + Agmatine → Urea + Putrescine | chloroplast | 3.5.3.11 | At4g08870 | -
N2-acetyl-L-ornithine amidohydrolase | H2O, water + N-Acetylornithine → Acetate + L-Ornithine + H+, proton | chloroplast | 3.5.1.14, 3.5.1.16 | Potri.001G143200 or Potri.003G091100 | -
L-arginine carboxy-lyase (agmatine-forming) | L-Arginine → CO2, carbon dioxide + Agmatine | chloroplast | 4.1.1.19 | At4g34710 or At2g16500 | -